A KEGG organism pathway
Organism: Staphylococcus hsinchuensis (Prokaryotes > Bacteria > Bacilli > Staphylococcus)
Derived from the reference map by orthology, which does not show that the pathway is active here.
Only part of this genome's gene assignments is listed here.

[Reaction sequence 1 (genes listed for only part of it)]
1. Pyruvate => (S)-2-Acetolactate. (S)-2-Acetolactate + CO2 <=> 2 Pyruvate (R00226, EC 2.2.1.6). Catalysed by acetolactate synthase I/II/III large subunit: ilvB (QQM35_10950); acetolactate synthase I/III small subunit: ilvN (QQM35_10955).
2. (S)-2-Acetolactate <=> 3-Hydroxy-3-methyl-2-oxobutanoic acid (R05071, EC 1.1.1.86). Catalysed by ketol-acid reductoisomerase: ilvC (QQM35_10960).
3. 3-Hydroxy-3-methyl-2-oxobutanoic acid => (R)-2,3-Dihydroxy-3-methylbutanoate. (R)-2,3-Dihydroxy-3-methylbutanoate + NADP+ <=> 3-Hydroxy-3-methyl-2-oxobutanoic acid + NADPH + H+ (R04440, EC 1.1.1.86). Catalysed by ketol-acid reductoisomerase: ilvC.
Alternative to steps 2-3: (S)-2-Acetolactate => (R)-2,3-Dihydroxy-3-methylbutanoate. (R)-2,3-Dihydroxy-3-methylbutanoate + NADP+ <=> (S)-2-Acetolactate + NADPH + H+ (R04439, EC 1.1.1.86). Catalysed by ketol-acid reductoisomerase: ilvC.
4. (R)-2,3-Dihydroxy-3-methylbutanoate => 3-Methyl-2-oxobutanoic acid. (R)-2,3-Dihydroxy-3-methylbutanoate <=> 3-Methyl-2-oxobutanoic acid + H2O (R04441, EC 4.2.1.9). Catalysed by dihydroxy-acid dehydratase: ilvD (QQM35_10945).
5. 3-Methyl-2-oxobutanoic acid <=> L-Valine. Reaction R01214.
6. New starting compound: 2-Oxobutanoate => (S)-2-Aceto-2-hydroxybutanoate. Pyruvate + 2-Oxobutanoate <=> (S)-2-Aceto-2-hydroxybutanoate + CO2 (R08648, EC 2.2.1.6). Catalysed by acetolactate synthase I/II/III large subunit: ilvB; acetolactate synthase I/III small subunit: ilvN.
7. (S)-2-Aceto-2-hydroxybutanoate <=> (R)-3-Hydroxy-3-methyl-2-oxopentanoate (R05069, EC 1.1.1.86). Catalysed by ketol-acid reductoisomerase: ilvC.
8. (R)-3-Hydroxy-3-methyl-2-oxopentanoate => (R)-2,3-Dihydroxy-3-methylpentanoate. (R)-2,3-Dihydroxy-3-methylpentanoate + NADP+ <=> (R)-3-Hydroxy-3-methyl-2-oxopentanoate + NADPH + H+ (R05068, EC 1.1.1.86). Catalysed by ketol-acid reductoisomerase: ilvC.
9. (R)-2,3-Dihydroxy-3-methylpentanoate => (S)-3-Methyl-2-oxopentanoic acid. (R)-2,3-Dihydroxy-3-methylpentanoate <=> (S)-3-Methyl-2-oxopentanoic acid + H2O (R05070, EC 4.2.1.9). Catalysed by dihydroxy-acid dehydratase: ilvD.
10. (S)-3-Methyl-2-oxopentanoic acid <=> L-Isoleucine. Reaction R02199.

[Reaction sequence 2 (genes listed for only part of it)]
1. Oxaloacetate + Acetyl-CoA => Citrate. Reaction R00351.
2. Citrate => Isocitrate. Citrate <=> cis-Aconitate + H2O (R01325, EC 4.2.1.3). Catalysed by aconitate hydratase A / 2-methylisocitrate dehydratase: acnA (QQM35_07995). Then: Isocitrate <=> cis-Aconitate + H2O (R01900, EC 4.2.1.3). Catalysed by aconitate hydratase A / 2-methylisocitrate dehydratase: acnA. Alternatively: Citrate <=> Isocitrate (R01324, EC 4.2.1.3). Catalysed by aconitate hydratase A / 2-methylisocitrate dehydratase: acnA.
3. Isocitrate => 2-Oxoglutarate. Isocitrate + NADP+ <=> Oxalosuccinate + NADPH + H+ (R01899, EC 1.1.1.42). Catalysed by isocitrate dehydrogenase: icd (QQM35_09590). Then: Oxalosuccinate <=> 2-Oxoglutarate + CO2 (R00268, EC 1.1.1.42). Catalysed by isocitrate dehydrogenase: icd. Alternatively: Isocitrate + NADP+ <=> 2-Oxoglutarate + CO2 + NADPH + H+ (R00267, EC 1.1.1.42). Catalysed by isocitrate dehydrogenase: icd.

[Reaction sequence 3 (genes listed for only part of it)]
1. 3-Methyl-2-oxobutanoic acid + Acetyl-CoA => alpha-Isopropylmalate. Reaction R01213.
2. alpha-Isopropylmalate => (2R,3S)-3-Isopropylmalate. alpha-Isopropylmalate <=> 2-Isopropylmaleate + H2O (R03968, EC 4.2.1.33). Catalysed by 3-isopropylmalate/(R)-2-methylmalate dehydratase large subunit: leuC (QQM35_10975); 3-isopropylmalate/(R)-2-methylmalate dehydratase small subunit: leuD (QQM35_10980). Then: (2R,3S)-3-Isopropylmalate <=> 2-Isopropylmaleate + H2O (R04001, EC 4.2.1.33). Catalysed by 3-isopropylmalate/(R)-2-methylmalate dehydratase large subunit: leuC; 3-isopropylmalate/(R)-2-methylmalate dehydratase small subunit: leuD.
3. (2R,3S)-3-Isopropylmalate => 4-Methyl-2-oxopentanoate. (2R,3S)-3-Isopropylmalate + NAD+ <=> (2S)-2-Isopropyl-3-oxosuccinate + NADH + H+ (R04426, EC 1.1.1.85). Catalysed by 3-isopropylmalate dehydrogenase: leuB (QQM35_10970). Then: 4-Methyl-2-oxopentanoate + CO2 <=> (2S)-2-Isopropyl-3-oxosuccinate (R01652). Non-enzymatic.

[Reaction sequence 4 (genes listed for only part of it)]
1. Pyruvate => (R)-2-Methylmalate. Reaction R07399.
2. (R)-2-Methylmalate => 2-Methylmaleate. (R)-2-Methylmalate <=> 2-Methylmaleate + H2O (R03896, EC 4.2.1.35). Catalysed by 3-isopropylmalate/(R)-2-methylmalate dehydratase large subunit: leuC; 3-isopropylmalate/(R)-2-methylmalate dehydratase small subunit: leuD.
3. 2-Methylmaleate => D-erythro-3-Methylmalate. 2-Methylmaleate + H2O <=> D-erythro-3-Methylmalate (R03898, EC 4.2.1.35). Catalysed by 3-isopropylmalate/(R)-2-methylmalate dehydratase large subunit: leuC; 3-isopropylmalate/(R)-2-methylmalate dehydratase small subunit: leuD.
4. D-erythro-3-Methylmalate => 2-Oxobutanoate. 2-Oxobutanoate + CO2 + NADH + H+ <=> D-erythro-3-Methylmalate + NAD+ (R00994, EC 1.1.1.85). Catalysed by 3-isopropylmalate dehydrogenase: leuB.

[Further reactions]
2-Oxoglutarate => Succinyl-CoA. 2-Oxoglutarate + CoA + NAD+ <=> Succinyl-CoA + CO2 + NADH + H+ (R08549, EC 1.2.1.105). Catalysed by dihydrolipoyl dehydrogenase: lpdA (QQM35_06850), lpdA (QQM35_08725); 2-oxoglutarate dehydrogenase E2 component (dihydrolipoamide succinyltransferase): sucB (QQM35_08280).
2-Oxoadipate => Glutaryl-CoA. 2-Oxoadipate + CoA + NAD+ <=> Glutaryl-CoA + CO2 + NADH + H+ (R01933, EC 1.2.1.-). Catalysed by dihydrolipoyl dehydrogenase: lpdA; 2-oxoglutarate dehydrogenase E2 component (dihydrolipoamide succinyltransferase): sucB.
Pyruvate => Acetyl-CoA. Pyruvate + CoA + NAD+ <=> Acetyl-CoA + CO2 + NADH + H+ (R00209, EC 1.2.1.104). Catalysed by pyruvate dehydrogenase E1 component subunit alpha: pdhA (QQM35_06835); dihydrolipoyl dehydrogenase: lpdA.
(S)-2-Acetolactate => (R)-Acetoin. (S)-2-Acetolactate <=> (R)-Acetoin + CO2 (R02948, EC 4.1.1.5). Catalysed by acetolactate decarboxylase: budA (QQM35_01830).
3-Methyl-2-oxobutanoic acid => 2-Methylpropanoyl-CoA. 3-Methyl-2-oxobutanoic acid + CoA + NAD+ <=> 2-Methylpropanoyl-CoA + CO2 + NADH + H+ (R01210, EC 1.2.1.25). Catalysed by 2-oxoisovalerate dehydrogenase E1 component subunit alpha: QQM35_08720; dihydrolipoyl dehydrogenase: lpdA.
(S)-3-Methyl-2-oxopentanoic acid => (S)-2-Methylbutanoyl-CoA. (S)-3-Methyl-2-oxopentanoic acid + CoA + NAD+ <=> (S)-2-Methylbutanoyl-CoA + CO2 + NADH + H+ (R03171, EC 1.2.1.25). Catalysed by 2-oxoisovalerate dehydrogenase E1 component subunit alpha: QQM35_08720; dihydrolipoyl dehydrogenase: lpdA.
alpha-Isopropylmalate => (2R,3S)-3-Isopropylmalate. (2R,3S)-3-Isopropylmalate <=> alpha-Isopropylmalate (R10170, EC 4.2.1.33). Catalysed by 3-isopropylmalate/(R)-2-methylmalate dehydratase large subunit: leuC; 3-isopropylmalate/(R)-2-methylmalate dehydratase small subunit: leuD.
(2R,3S)-3-Isopropylmalate => 4-Methyl-2-oxopentanoate. (2R,3S)-3-Isopropylmalate + NAD+ <=> 4-Methyl-2-oxopentanoate + CO2 + NADH + H+ (R10052, EC 1.1.1.85). Catalysed by 3-isopropylmalate dehydrogenase: leuB.
4-Methyl-2-oxopentanoate => 3-Methylbutanoyl-CoA. 4-Methyl-2-oxopentanoate + CoA + NAD+ <=> 3-Methylbutanoyl-CoA + CO2 + NADH + H+ (R01651, EC 1.2.1.25). Catalysed by 2-oxoisovalerate dehydrogenase E1 component subunit alpha: QQM35_08720; dihydrolipoyl dehydrogenase: lpdA.
2-(2'-Methylthio)ethylmalic acid <=> 3-(2'-Methylthio)ethylmalic acid (R08620, EC 4.2.1.170). Catalysed by 3-isopropylmalate/(R)-2-methylmalate dehydratase large subunit: leuC.
2-(3'-Methylthio)propylmalic acid <=> 3-(3'-Methylthio)propylmalic acid (R08624, EC 4.2.1.170). Catalysed by 3-isopropylmalate/(R)-2-methylmalate dehydratase large subunit: leuC.
2-(4'-Methylthio)butylmalic acid <=> 3-(4'-Methylthio)butylmalic acid (R08628, EC 4.2.1.170). Catalysed by 3-isopropylmalate/(R)-2-methylmalate dehydratase large subunit: leuC.
2-(5'-Methylthio)pentylmalic acid <=> 3-(5'-Methylthio)pentylmalic acid (R08634, EC 4.2.1.170). Catalysed by 3-isopropylmalate/(R)-2-methylmalate dehydratase large subunit: leuC.
2-(6'-Methylthio)hexylmalic acid <=> 3-(6'-Methylthio)hexylmalic acid (R08641, EC 4.2.1.170). Catalysed by 3-isopropylmalate/(R)-2-methylmalate dehydratase large subunit: leuC.
2-(7'-Methylthio)heptylmalic acid <=> 3-(7'-Methylthio)heptylmalic acid (R08645, EC 4.2.1.170). Catalysed by 3-isopropylmalate/(R)-2-methylmalate dehydratase large subunit: leuC.

The pathway described above: 2-Oxocarboxylic acid metabolism - Staphylococcus hsinchuensis
KEGG pathway shsi01210
Class: Pathway map

[Modules complete in this genome]
Valine/isoleucine biosynthesis, pyruvate => valine / 2-oxobutanoate => isoleucine (M00019)
Citrate cycle, first carbon oxidation, oxaloacetate => 2-oxoglutarate (M00010)
Citrate cycle, second carbon oxidation, 2-oxoglutarate => oxaloacetate (M00011)
Leucine biosynthesis, 2-oxoisovalerate => 2-oxoisocaproate (M00432)
